biotin-carboxyl carrier protein assembly in Pseudomonas putida KT2440
Subsystem of RA7 (SystemsBioinformatics/pub-data), a genome-scale metabolic model of Pseudomonas putida KT2440. It holds 3 reactions and 4 genes.

1. biotin-[acetyl-CoA-carboxylase] ligase;biotin--[acetyl-CoA carboxylase] synthetase, EC 6.3.4.15
   ATP + 3-methylcrotonoyl-CoA-carboxylase-lysine + biotin → AMP + BCCP-biotin-L-lysine + diphosphate + H+  (system)
   Genes: PP_0437

2. acetyl/propionyl-coa carboxylase alpha chain;acetyl-CoA carboxylase;acetyl CoA carboxytransferase;acetyl-CoA carboxyltransferase;Biotin carboxylase;acetyl-CoA carboxytransferase
   acetyl-CoA + a [BCCP dimer]-N6-carboxybiotinyl-L-lysine → malonyl-CoA + a [BCCP dimer]-N6-biotinyl-L-lysine  (system)
   Genes: PP_1607 or PP_1996

3. biotin carboxylase;Biotin carboxylase, EC 6.3.4.14
   ATP + hydrogencarbonate + a [BCCP dimer]-N6-biotinyl-L-lysine → ADP + H+ + phosphate + a [BCCP dimer]-N6-carboxybiotinyl-L-lysine  (system)
   Genes: PP_0558